One subsystem of FSW8-bin-3_model_KBase_model (celawson87/reverseEcology), a genome-scale metabolic model of an organism or community that the file does not name: 10 reactions and 10 genes.
The model file names no subsystems; reactions are grouped by the subsystem or pathway that their identifiers have in BiGG, VMH, KEGG or MetaCyc, so a group may be only a fragment of its pathway.

- H2O + Acetyl-CoA + 3-Methyl-2-oxobutanoate -> CoA + H+ + 2-Isopropylmalate in the cytosol_0. acetyl CoA 3 methyl 2 oxobutanoate C acetyltransferase thioester hydrolysing carboxymethyl forming (EC 2.3.3.13, 4.1.3.12), encoded by FSW8-bin-3.genome.CDS.2990 or FSW8-bin-3.genome.CDS.2991.
- 2-Isopropylmalate <-> H2O + 2-Isopropylmaleate in the cytosol_0. 2-Isopropylmalate hydro-lyase (EC 4.2.1.33), encoded by ((FSW8-bin-3.genome.CDS.1723)) or ((FSW8-bin-3.genome.CDS.1724)) or ((FSW8-bin-3.genome.CDS.1724) and (FSW8-bin-3.genome.CDS.1723)).
- 3-Isopropylmalate <-> H2O + 2-Isopropylmaleate in the cytosol_0. 3-Isopropylmalate hydro-lyase (EC 4.2.1.33), encoded by ((FSW8-bin-3.genome.CDS.1723)) or ((FSW8-bin-3.genome.CDS.1724)) or ((FSW8-bin-3.genome.CDS.1723) and (FSW8-bin-3.genome.CDS.1724)).
- 2-Aceto-2-hydroxybutanoate <-> (R)-3-Hydroxy-3-methyl-2-oxopentanoate in the cytosol_0. (S)-2-Aceto-2-hydroxybutanoate:NADP+ oxidoreductase (isomerizing) (EC 1.1.1.86, 5.4.99.3), encoded by ((FSW8-bin-3.genome.CDS.1674 or FSW8-bin-3.genome.CDS.2519)) or ((FSW8-bin-3.genome.CDS.1674 or FSW8-bin-3.genome.CDS.2519)).
- NADP + 2,3-Dihydroxy-3-methylvalerate <-> NADPH + H+ + (R)-3-Hydroxy-3-methyl-2-oxopentanoate in the cytosol_0. 2 3 Dihydroxy 3 methylpentanoate NADP oxidoreductase isomerizing (EC 1.1.1.86), encoded by ((FSW8-bin-3.genome.CDS.1674 or FSW8-bin-3.genome.CDS.2519)) or ((FSW8-bin-3.genome.CDS.1674 or FSW8-bin-3.genome.CDS.2519)).
- NAD + 3-Isopropylmalate <-> NADH + H+ + 2-isopropyl-3-oxosuccinate in the cytosol_0. 3-Isopropylmalate:NAD+ oxidoreductase (EC 1.1.1.85), encoded by ((FSW8-bin-3.genome.CDS.1663 or FSW8-bin-3.genome.CDS.2517)) or ((FSW8-bin-3.genome.CDS.2517 or FSW8-bin-3.genome.CDS.1663)).
- H+ + 2-isopropyl-3-oxosuccinate -> CO2 + 4MOP in the cytosol_0. 2-Oxo-4-methyl-3-carboxypentanoate decarboxylation, encoded by FSW8-bin-3.genome.CDS.2517 or FSW8-bin-3.genome.CDS.1663.
- 2,3-Dihydroxy-3-methylvalerate -> H2O + 3MOP in the cytosol_0. 2 3 Dihydroxy 3 methylpentanoate hydro lyase (EC 4.2.1.9), encoded by FSW8-bin-3.genome.CDS.2967 or FSW8-bin-3.genome.CDS.2524.
- NADH + CO2 + 2-Oxobutyrate <-> NAD + D-erythro-3-Methylmalate in the cytosol_0. 2R 3S 3 methylmalate NAD oxidoreductase (EC 1.1.1.85), encoded by FSW8-bin-3.genome.CDS.2517 or FSW8-bin-3.genome.CDS.1663.
- NADP + 2,3-Dihydroxy-isovalerate <-> NADPH + H+ + 2-Oxo-3-hydroxyisovalerate in the cytosol_0. 2 3 Dihydroxy 3 methylbutanoate NADP oxidoreductase isomerizing (EC 1.1.1.86), encoded by ((FSW8-bin-3.genome.CDS.2519 or FSW8-bin-3.genome.CDS.1674)) or ((FSW8-bin-3.genome.CDS.2519 or FSW8-bin-3.genome.CDS.1674)).

Genes: FSW8-bin-3.genome.CDS.2990, FSW8-bin-3.genome.CDS.2991, FSW8-bin-3.genome.CDS.1674, FSW8-bin-3.genome.CDS.2519, FSW8-bin-3.genome.CDS.1723, FSW8-bin-3.genome.CDS.1724, FSW8-bin-3.genome.CDS.1663, FSW8-bin-3.genome.CDS.2517, FSW8-bin-3.genome.CDS.2967, FSW8-bin-3.genome.CDS.2524

Subsystem: Valine, leucine and isoleucine biosynthesis